A KEGG organism pathway
Organism: Halorubrum sp. BOL3-1 (Prokaryotes > Archaea > Methanobacteriota > Halorubrum)
Derived from the reference map by orthology, which does not show that the pathway is active here.

Reactions
- beta-Alanine <=> 3-Oxopropanoate. beta-Alanine + 2-Oxoglutarate <=> 3-Oxopropanoate + L-Glutamate (R00908, EC 2.6.1.19). Catalysed by 4-aminobutyrate aminotransferase: EKH57_14065.
- beta-Alanine => D-4'-Phosphopantothenate. ATP + (R)-4-Phosphopantoate + beta-Alanine <=> AMP + Diphosphate + D-4'-Phosphopantothenate (R09379, EC 6.3.2.36). Catalysed by 4-phosphopantoate---beta-alanine ligase: EKH57_06890.
- L-Aspartate => beta-Alanine. L-Aspartate <=> beta-Alanine + CO2 (R00489, EC 4.1.1.11). Catalysed by tyrosine decarboxylase / aspartate 1-decarboxylase: mfnA (EKH57_08460).
- 3-Ureidopropionate <=> beta-Alanine. 3-Ureidopropionate + H2O <=> beta-Alanine + CO2 + Ammonia (R00905, EC 3.5.1.6). Catalysed by beta-ureidopropionase / N-carbamoyl-L-amino-acid hydrolase: EKH57_02580.
- 3-Aminopropanal => beta-Alanine. 3-Aminopropanal + NAD+ + H2O <=> beta-Alanine + NADH + H+ (R00904, EC 1.2.1.3). Catalysed by aldehyde dehydrogenase (NAD+): EKH57_06470.
- 4-Aminobutyraldehyde => 4-Aminobutanoate. 4-Aminobutyraldehyde + NAD+ + H2O <=> 4-Aminobutanoate + NADH + H+ (R02549, EC 1.2.1.3). Catalysed by aldehyde dehydrogenase (NAD+): EKH57_06470.

This pathway is beta-Alanine metabolism - Halorubrum sp. BOL3-1.
KEGG pathway halb00410
Class: Metabolism > Metabolism of other amino acids
